Lactobacillus iners LactinV 11V1-d (Tjmoutinho/Lactobacillus): Starch and sucrose metabolism
Organism: Lactobacillus iners
7 reactions and 7 genes.
The model file names no subsystems; reactions are grouped by the subsystem or pathway that their identifiers have in BiGG, VMH, KEGG or MetaCyc, so a group may be only a fragment of its pathway.

reaction | equation | compartment | EC | gene rule | PMID
rxn01966_c: alpha,alpha-Trehalose:orthophosphate beta-D-glucosyltransferase | Phosphate + TRHL <=> D-Glucose + beta-D-Glucose 1-phosphate | cytosol | 2.4.1.64 | 879300_._3_._peg_._358 | -
rxn01132_c: Maltose:phosphate 1-beta-D-glucosyltransferase | Phosphate + Maltose <=> D-Glucose + beta-D-Glucose 1-phosphate | cytosol | 2.4.1.8 | 879300_._3_._peg_._358 | -
rxn05746_c: Maltodextrin glucosidase (maltotriose) | H2O + Amylotriose <=> D-Glucose + Maltose | cytosol | 2.4.1.8, 3.2.1.20 | 879300_._3_._peg_._360 | -
rxn00022_c: maltose glucohydrolase | H2O + Maltose => 2 D-Glucose | cytosol | 3.2.1.20 | 879300_._3_._peg_._360 or 879300_._3_._peg_._396 | -
rxn01967_c: beta-D-Glucose 1-phosphate 1,6-phosphomutase | beta-D-Glucose 1-phosphate <=> beta-D-Glucose 6-phosphate | cytosol | 5.4.2.6 | (879300_._3_._peg_._356 or 879300_._3_._peg_._357) or (879300_._3_._peg_._356 or 879300_._3_._peg_._357) | -
rxn01215_c: 3-phospho-D-glyceroyl-phosphate:alpha-D-glucose-1-phosphate 6-phosphotransferase | H+ + Glucose-1-phosphate + 1,3-Bisphospho-D-glycerate <=> 3-Phosphoglycerate + alpha-D-glucose-1,6-biphosphate | cytosol | 2.7.1.106 | 879300_._3_._peg_._1111 | -
rxn00607_c: Maltose-6'-phosphate 6-phosphoglucohydrolase | H2O + maltose-6-phosphate => D-Glucose + D-glucose-6-phosphate | cytosol | 3.2.1.122 | 879300_._3_._peg_._290 | -